Pathway: Microbial metabolism in diverse environments - Streptomyces solicamelliae (part 1 of 2)
KEGG pathway ssoc01120
Organism: Streptomyces solicamelliae (Prokaryotes > Bacteria > Actinomycetota > Streptomyces)
Projected from a reference pathway through KEGG orthologs, so not all of it need apply to this organism.
Class: Pathway map

Pentose phosphate pathway (Pentose phosphate cycle) (module M00004, complete in this genome)
(1) beta-D-Glucose 6-phosphate <=> D-Glucono-1,5-lactone 6-phosphate. beta-D-Glucose 6-phosphate + NADP+ <=> D-Glucono-1,5-lactone 6-phosphate + NADPH + H+ (R02736, EC 1.1.1.363, 1.1.1.49). Catalysed by glucose-6-phosphate 1-dehydrogenase: zwf (ABZO31_07230). Alternatively: beta-D-Glucose 6-phosphate + NAD+ <=> D-Glucono-1,5-lactone 6-phosphate + NADH + H+ (R10907, EC 1.1.1.363). Catalysed by glucose-6-phosphate 1-dehydrogenase: zwf.
(2) D-Glucono-1,5-lactone 6-phosphate <=> 6-Phospho-D-gluconate. D-Glucono-1,5-lactone 6-phosphate + H2O <=> 6-Phospho-D-gluconate (R02035, EC 3.1.1.31). Catalysed by 6-phosphogluconolactonase: pgl (ABZO31_07240).
(3) 6-Phospho-D-gluconate <=> D-Ribulose 5-phosphate. 6-Phospho-D-gluconate + NADP+ <=> D-Ribulose 5-phosphate + CO2 + NADPH + H+ (R01528, EC 1.1.1.44). Catalysed by 6-phosphogluconate dehydrogenase: gnd (ABZO31_16695). Alternatively: 6-Phospho-D-gluconate + NAD+ <=> D-Ribulose 5-phosphate + CO2 + NADH + H+ (R10221, EC 1.1.1.343). Catalysed by 6-phosphogluconate dehydrogenase: gnd.
(4) D-Ribulose 5-phosphate <=> D-Xylulose 5-phosphate (R01529, EC 5.1.3.1). Catalysed by ribulose-phosphate 3-epimerase: rpe (ABZO31_04840).
(5) From the product of step 3: D-Ribulose 5-phosphate <=> D-Ribose 5-phosphate. D-Ribose 5-phosphate <=> D-Ribulose 5-phosphate (R01056, EC 5.3.1.6). Catalysed by ribose 5-phosphate isomerase B: ABZO31_10860.
(6) D-Ribose 5-phosphate + D-Xylulose 5-phosphate <=> Sedoheptulose 7-phosphate + D-Glyceraldehyde 3-phosphate. Sedoheptulose 7-phosphate + D-Glyceraldehyde 3-phosphate <=> D-Ribose 5-phosphate + D-Xylulose 5-phosphate (R01641, EC 2.2.1.1). Catalysed by transketolase: tkt (ABZO31_07220), ABZO31_28710.
(7) Sedoheptulose 7-phosphate + D-Glyceraldehyde 3-phosphate <=> D-Erythrose 4-phosphate + D-Fructose 6-phosphate (R08575, EC 2.2.1.2). Catalysed by transaldolase: tal (ABZO31_07225).
(8) D-Erythrose 4-phosphate + D-Xylulose 5-phosphate <=> D-Fructose 6-phosphate + D-Glyceraldehyde 3-phosphate. D-Fructose 6-phosphate + D-Glyceraldehyde 3-phosphate <=> D-Erythrose 4-phosphate + D-Xylulose 5-phosphate (R01067, EC 2.2.1.1). Catalysed by transketolase: tkt, ABZO31_28710.
(9) D-Fructose 6-phosphate <=> alpha-D-Glucose 6-phosphate. alpha-D-Glucose 6-phosphate <=> D-Fructose 6-phosphate (R13199, EC 5.3.1.9). Catalysed by glucose-6-phosphate isomerase: pgi (ABZO31_07255).
(10) alpha-D-Glucose 6-phosphate <=> beta-D-Glucose 6-phosphate (R02739, EC 5.3.1.9). Catalysed by glucose-6-phosphate isomerase: pgi.

Ectoine biosynthesis, aspartate => ectoine (module M00033, complete in this genome)
(1) L-Aspartate <=> 4-Phospho-L-aspartate. ATP + L-Aspartate <=> ADP + 4-Phospho-L-aspartate (R00480, EC 2.7.2.4). Catalysed by aspartate kinase: ABZO31_18020.
(2) 4-Phospho-L-aspartate <=> L-Aspartate 4-semialdehyde. L-Aspartate 4-semialdehyde + Orthophosphate + NADP+ <=> 4-Phospho-L-aspartate + NADPH + H+ (R02291, EC 1.2.1.11). Catalysed by aspartate-semialdehyde dehydrogenase: ABZO31_10940, ABZO31_18025.
(3) L-Aspartate 4-semialdehyde <=> L-2,4-Diaminobutanoate. L-Glutamate + L-Aspartate 4-semialdehyde <=> 2-Oxoglutarate + L-2,4-Diaminobutanoate (R06977, EC 2.6.1.76). Catalysed by diaminobutyrate-2-oxoglutarate transaminase: ectB (ABZO31_03270), ABZO31_25105.
(4) L-2,4-Diaminobutanoate <=> N(gamma)-Acetyldiaminobutyrate. L-2,4-Diaminobutanoate + Acetyl-CoA <=> N(gamma)-Acetyldiaminobutyrate + CoA (R06978, EC 2.3.1.178). Catalysed by L-2,4-diaminobutyric acid acetyltransferase: ectA (ABZO31_03265).
(5) N(gamma)-Acetyldiaminobutyrate <=> Ectoine. N(gamma)-Acetyldiaminobutyrate <=> H2O + Ectoine (R06979, EC 4.2.1.108). Catalysed by L-ectoine synthase: ABZO31_03275.

Assimilatory sulfate reduction, sulfate => H2S (module M00176, complete in this genome)
(1) Sulfate <=> Adenylyl sulfate. ATP + Sulfate <=> Diphosphate + Adenylyl sulfate (R00529, EC 2.7.7.4). Catalysed by sulfate adenylyltransferase subunit 1: ABZO31_09945, ABZO31_26265; sulfate adenylyltransferase subunit 2: cysD (ABZO31_09950), cysD (ABZO31_26270).
(2) Adenylyl sulfate <=> 3'-Phosphoadenylyl sulfate. ATP + Adenylyl sulfate <=> ADP + 3'-Phosphoadenylyl sulfate (R00509, EC 2.7.1.25). Catalysed by adenylylsulfate kinase: cysC (ABZO31_09955), cysC (ABZO31_26275).
(3) 3'-Phosphoadenylyl sulfate <=> Sulfite. Thioredoxin + 3'-Phosphoadenylyl sulfate <=> Thioredoxin disulfide + Sulfite + Adenosine 3',5'-bisphosphate (R02021, EC 1.8.4.8). Catalysed by phosphoadenosine phosphosulfate reductase: ABZO31_26280.
(4) Sulfite <=> Hydrogen sulfide. Hydrogen sulfide + 3 NADP+ + 3 H2O <=> Sulfite + 3 NADPH + 3 H+ (R00858, EC 1.8.1.2). Catalysed by sulfite reductase (NADPH) flavoprotein alpha-component: ABZO31_29885. Alternatively: Hydrogen sulfide + 6 Oxidized ferredoxin + 3 H2O <=> Sulfite + 6 Reduced ferredoxin + 6 H+ (R00859, EC 1.8.7.1). Catalysed by sulfite reductase (ferredoxin): ABZO31_26290.

Dissimilatory nitrate reduction, nitrate => ammonia (module M00530, complete in this genome)
(1) Nitrate <=> Nitrite. Nitrite + Acceptor + H2O <=> Nitrate + Reduced acceptor (R00798, EC 1.7.99.-). Catalysed by assimilatory nitrate reductase electron transfer subunit: ABZO31_10175, ABZO31_11240; nitrate reductase / nitrite oxidoreductase, alpha subunit: ABZO31_28155; nitrate reductase / nitrite oxidoreductase, beta subunit: narH (ABZO31_28150); assimilatory nitrate reductase catalytic subunit: ABZO31_10140, ABZO31_11235; nitrate reductase gamma subunit: narI (ABZO31_28140). Alternatively: Nitrate + Hydroquinone <=> Nitrite + Quinone + H2O (R09497, EC 1.7.5.1). Catalysed by nitrate reductase / nitrite oxidoreductase, alpha subunit: ABZO31_28155; nitrate reductase / nitrite oxidoreductase, beta subunit: narH; nitrate reductase gamma subunit: narI.
(2) Nitrite <=> Ammonia. Ammonia + 3 NAD+ + 2 H2O <=> Nitrite + 3 NADH + 3 H+ (R00787, EC 1.7.1.15). Catalysed by nitrite reductase (NADH) large subunit: nirB (ABZO31_10180); nitrite reductase (NADH) small subunit: nirD (ABZO31_10185).

Phosphate acetyltransferase-acetate kinase pathway, acetyl-CoA => acetate (module M00579, complete in this genome)
(1) Acetyl-CoA <=> Acetyl phosphate. Acetyl-CoA + Orthophosphate <=> CoA + Acetyl phosphate (R00230, EC 2.3.1.8). Catalysed by phosphate acetyltransferase: pta (ABZO31_23315).
(2) Acetyl phosphate <=> Acetate. ATP + Acetate <=> ADP + Acetyl phosphate (R00315, EC 2.7.2.1). Catalysed by acetate kinase: ABZO31_23310.

CAM (Crassulacean acid metabolism), dark (module M00168, complete in this genome)
(1) Phosphoenolpyruvate + CO2 <=> Oxaloacetate. Orthophosphate + Oxaloacetate <=> H2O + Phosphoenolpyruvate + CO2 (R00345, EC 4.1.1.31). Catalysed by phosphoenolpyruvate carboxylase: ppc (ABZO31_13330).
(2) Oxaloacetate <=> (S)-Malate. (S)-Malate + NAD+ <=> Oxaloacetate + NADH + H+ (R00342, EC 1.1.1.37). Catalysed by malate dehydrogenase: ABZO31_20365.

Reductive citrate cycle (Arnon-Buchanan cycle) (module M00173, partly present)
(1) Acetyl-CoA <=> Pyruvate. 2 Reduced ferredoxin + Acetyl-CoA + CO2 + 2 H+ <=> 2 Oxidized ferredoxin + Pyruvate + CoA (R01196, EC 1.2.7.11). Catalysed by 2-oxoglutarate/2-oxoacid ferredoxin oxidoreductase subunit alpha: ABZO31_19360; 2-oxoglutarate/2-oxoacid ferredoxin oxidoreductase subunit beta: ABZO31_19355.
(2) Pyruvate <=> Phosphoenolpyruvate. ATP + Pyruvate + Orthophosphate <=> AMP + Phosphoenolpyruvate + Diphosphate (R00206, EC 2.7.9.1). Catalysed by pyruvate, orthophosphate dikinase: ppdK (ABZO31_10220).
(3) Phosphoenolpyruvate <=> Oxaloacetate. Reaction R00345 (ppc), as in step 1 of module M00168.
(4) Oxaloacetate <=> (S)-Malate. Reaction R00342 (ABZO31_20365), as in step 2 of module M00168.
(5) (S)-Malate <=> Fumarate. (S)-Malate <=> Fumarate + H2O (R01082, EC 4.2.1.2). Catalysed by fumarate hydratase, class I: ABZO31_21620; fumarate hydratase, class II: ABZO31_21605.
(6) Fumarate <=> Succinate. Quinone + Succinate <=> Hydroquinone + Fumarate (R02164, EC 1.3.5.1). Catalysed by succinate dehydrogenase flavoprotein subunit: sdhA (ABZO31_20525), ABZO31_21825, ABZO31_30150; succinate dehydrogenase iron-sulfur subunit: ABZO31_20520, ABZO31_21820, ABZO31_30155; succinate dehydrogenase cytochrome b subunit: sdhC (ABZO31_20535), ABZO31_30145; succinate dehydrogenase membrane anchor subunit: ABZO31_20530.
(7) Succinate <=> Succinyl-CoA. ATP + Succinate + CoA <=> ADP + Orthophosphate + Succinyl-CoA (R00405, EC 6.2.1.5). Catalysed by succinyl-CoA synthetase alpha subunit: sucD (ABZO31_20300); succinyl-CoA synthetase beta subunit: sucC (ABZO31_20295).
(8) Succinyl-CoA <=> 2-Oxoglutarate. 2 Reduced ferredoxin + Succinyl-CoA + CO2 + 2 H+ <=> 2 Oxidized ferredoxin + 2-Oxoglutarate + CoA (R01197, EC 1.2.7.11, 1.2.7.3). Catalysed by 2-oxoglutarate/2-oxoacid ferredoxin oxidoreductase subunit alpha: ABZO31_19360; 2-oxoglutarate/2-oxoacid ferredoxin oxidoreductase subunit beta: ABZO31_19355.
(9) 2-Oxoglutarate <=> Isocitrate. Isocitrate + NADP+ <=> 2-Oxoglutarate + CO2 + NADPH + H+ (R00267, EC 1.1.1.42). Catalysed by isocitrate dehydrogenase: ABZO31_02635.
(10) Isocitrate <=> cis-Aconitate. Isocitrate <=> cis-Aconitate + H2O (R01900, EC 4.2.1.3). Catalysed by aconitate hydratase A / 2-methylisocitrate dehydratase: acnA (ABZO31_25855).
(11) cis-Aconitate <=> Citrate. Citrate <=> cis-Aconitate + H2O (R01325, EC 4.2.1.3). Catalysed by aconitate hydratase A / 2-methylisocitrate dehydratase: acnA.
(12) Citrate <=> (3S)-Citryl-CoA. Reaction R01322. No gene is listed for this step.
(13) (3S)-Citryl-CoA <=> Oxaloacetate + Acetyl-CoA. Reaction R00354. No gene is listed for this step.

Reductive pentose phosphate cycle (Calvin cycle) (module M00165, partly present)
(1) CO2 + D-Ribulose 1,5-bisphosphate <=> 3-Phospho-D-glycerate. Reaction R00024. No gene is listed for this step.
(2) 3-Phospho-D-glycerate <=> 3-Phospho-D-glyceroyl phosphate. ATP + 3-Phospho-D-glycerate <=> ADP + 3-Phospho-D-glyceroyl phosphate (R01512, EC 2.7.2.3). Catalysed by phosphoglycerate kinase: ABZO31_07275.
(3) 3-Phospho-D-glyceroyl phosphate <=> D-Glyceraldehyde 3-phosphate. D-Glyceraldehyde 3-phosphate + Orthophosphate + NAD+ <=> 3-Phospho-D-glyceroyl phosphate + NADH + H+ (R01061, EC 1.2.1.12). Catalysed by glyceraldehyde 3-phosphate dehydrogenase (phosphorylating): ABZO31_02655, gap (ABZO31_07280).
(4) D-Glyceraldehyde 3-phosphate <=> Glycerone phosphate (R01015, EC 5.3.1.1). Catalysed by triosephosphate isomerase (TIM): tpiA (ABZO31_07270).
(5) D-Glyceraldehyde 3-phosphate + Glycerone phosphate <=> D-Fructose 1,6-bisphosphate. D-Fructose 1,6-bisphosphate <=> Glycerone phosphate + D-Glyceraldehyde 3-phosphate (R01068, EC 4.1.2.13). Catalysed by fructose-bisphosphate aldolase, class II: ABZO31_15030, fbaA (ABZO31_17835).
(6) D-Fructose 1,6-bisphosphate <=> D-Fructose 6-phosphate. D-Fructose 1,6-bisphosphate + H2O <=> D-Fructose 6-phosphate + Orthophosphate (R00762, EC 3.1.3.11). Catalysed by fructose-1,6-bisphosphatase II: glpX (ABZO31_21635).
(7) D-Fructose 6-phosphate + D-Glyceraldehyde 3-phosphate <=> D-Erythrose 4-phosphate + D-Xylulose 5-phosphate. Reaction R01067 (tkt, ABZO31_28710), as in step 8 of module M00004.
(8) D-Erythrose 4-phosphate + Glycerone phosphate <=> Sedoheptulose 1,7-bisphosphate. Sedoheptulose 1,7-bisphosphate <=> Glycerone phosphate + D-Erythrose 4-phosphate (R01829, EC 4.1.2.13). Catalysed by fructose-bisphosphate aldolase, class II: ABZO31_15030, fbaA.
(9) From the product of step 7: D-Erythrose 4-phosphate + D-Fructose 6-phosphate <=> Sedoheptulose 7-phosphate + D-Glyceraldehyde 3-phosphate. Reaction R08575 (tal), as in step 7 of module M00004.
(10) From the product of step 8: Sedoheptulose 1,7-bisphosphate <=> Sedoheptulose 7-phosphate. Reaction R01845. No gene is listed for this step.
(11) Sedoheptulose 7-phosphate + D-Glyceraldehyde 3-phosphate <=> D-Ribose 5-phosphate + D-Xylulose 5-phosphate. Reaction R01641 (tkt, ABZO31_28710), as in step 6 of module M00004.
(12) D-Ribose 5-phosphate <=> D-Ribulose 5-phosphate. Reaction R01056 (ABZO31_10860), as in step 5 of module M00004.
(13) From the product of step 11: D-Xylulose 5-phosphate <=> D-Ribulose 5-phosphate. Reaction R01529 (rpe), as in step 4 of module M00004.
(14) D-Ribulose 5-phosphate <=> D-Ribulose 1,5-bisphosphate. Reaction R01523. No gene is listed for this step.

Lysine degradation, bacteria, L-lysine => glutarate => succinate/acetyl-CoA (module M00957, partly present)
(1) L-Lysine <=> 5-Aminopentanamide. L-Lysine + Oxygen <=> 5-Aminopentanamide + CO2 + H2O (R00449, EC 1.13.12.2). Catalysed by lysine 2-monooxygenase: ABZO31_04800.
(2) 5-Aminopentanamide <=> 5-Aminopentanoate. 5-Aminopentanamide + H2O <=> 5-Aminopentanoate + Ammonia (R02273, EC 3.5.1.30). Catalysed by 5-aminopentanamidase: ABZO31_04805.
(3) 5-Aminopentanoate <=> 5-Oxopentanoate. 5-Aminopentanoate + 2-Oxoglutarate <=> 5-Oxopentanoate + L-Glutamate (R02274, EC 2.6.1.48). Catalysed by 4-aminobutyrate aminotransferase / (S)-3-amino-2-methylpropionate transaminase / 5-aminovalerate transaminase: gabT (ABZO31_24555).
(4) 5-Oxopentanoate <=> Glutarate. 5-Oxopentanoate + NAD+ + H2O <=> Glutarate + NADH + H+ (R02401, EC 1.2.1.20). Catalysed by succinate-semialdehyde dehydrogenase / glutarate-semialdehyde dehydrogenase: ABZO31_01785, ABZO31_20160, ABZO31_31280.
(5) Glutarate + 2-Oxoglutarate <=> (S)-2-Hydroxyglutarate + Succinate. Reaction R12216. No gene is listed for this step.
(6) (S)-2-Hydroxyglutarate <=> 2-Oxoglutarate. (S)-2-Hydroxyglutarate + Quinone <=> 2-Oxoglutarate + Hydroquinone (R12217, EC 1.1.5.13). Catalysed by (S)-2-hydroxyglutarate dehydrogenase: lhgO (ABZO31_15685).
(7) From the product of step 4: Glutarate <=> Glutaryl-CoA. Reaction R13035. No gene is listed for this step.
(8) Glutaryl-CoA <=> Crotonoyl-CoA. Glutaryl-CoA + Electron-transferring flavoprotein <=> Crotonoyl-CoA + Reduced electron-transferring flavoprotein + CO2 (R02488, EC 1.3.8.6). Catalysed by glutaryl-CoA dehydrogenase: ABZO31_02080, ABZO31_06340.
(9) Crotonoyl-CoA <=> (S)-3-Hydroxybutanoyl-CoA. (S)-3-Hydroxybutanoyl-CoA <=> Crotonoyl-CoA + H2O (R03026, EC 4.2.1.17). Catalysed by enoyl-CoA hydratase: ABZO31_23495; 3-hydroxyacyl-CoA dehydrogenase / enoyl-CoA hydratase / 3-hydroxybutyryl-CoA epimerase: ABZO31_27855.
(10) (S)-3-Hydroxybutanoyl-CoA <=> Acetoacetyl-CoA. (S)-3-Hydroxybutanoyl-CoA + NAD+ <=> Acetoacetyl-CoA + NADH + H+ (R01975, EC 1.1.1.35). Catalysed by 3-hydroxyacyl-CoA dehydrogenase / enoyl-CoA hydratase / 3-hydroxybutyryl-CoA epimerase: ABZO31_27855.
(11) Acetoacetyl-CoA <=> Acetyl-CoA. 2 Acetyl-CoA <=> CoA + Acetoacetyl-CoA (R00238, EC 2.3.1.16, 2.3.1.9). Catalysed by acetyl-CoA C-acetyltransferase: ABZO31_01585, ABZO31_13025, ABZO31_19095, ABZO31_23195, ABZO31_27850; acetyl-CoA acyltransferase: ABZO31_04110, ABZO31_07755, ABZO31_09325, ABZO31_09515, ABZO31_25950.

Phenylacetate degradation, phenylaxetate => acetyl-CoA/succinyl-CoA (module M00878, partly present)
(1) Phenylacetic acid <=> Phenylacetyl-CoA. ATP + Phenylacetic acid + CoA <=> AMP + Diphosphate + Phenylacetyl-CoA (R02539, EC 6.2.1.30). Catalysed by phenylacetate-CoA ligase: paaK (ABZO31_01630).
(2) Phenylacetyl-CoA <=> 2-(1,2-Epoxy-1,2-dihydrophenyl)acetyl-CoA. Phenylacetyl-CoA + Oxygen + NADPH + H+ <=> 2-(1,2-Epoxy-1,2-dihydrophenyl)acetyl-CoA + H2O + NADP+ (R09838, EC 1.14.13.149). Catalysed by ring-1,2-phenylacetyl-CoA epoxidase subunit PaaA: paaA (ABZO31_16920); ring-1,2-phenylacetyl-CoA epoxidase subunit PaaB: paaB (ABZO31_16915); ring-1,2-phenylacetyl-CoA epoxidase subunit PaaC: paaC (ABZO31_16910); ring-1,2-phenylacetyl-CoA epoxidase subunit PaaD: paaD (ABZO31_16905); ring-1,2-phenylacetyl-CoA epoxidase subunit PaaE: ABZO31_16900.
(3) 2-(1,2-Epoxy-1,2-dihydrophenyl)acetyl-CoA <=> 2-Oxepin-2(3H)-ylideneacetyl-CoA (R09837, EC 5.3.3.18). Catalysed by 2-(1,2-epoxy-1,2-dihydrophenyl)acetyl-CoA isomerase: ABZO31_14110, ABZO31_22045.
(4) 2-Oxepin-2(3H)-ylideneacetyl-CoA <=> 3-Oxo-5,6-dehydrosuberyl-CoA semialdehyde. Reaction R09836. No gene is listed for this step.
(5) 3-Oxo-5,6-dehydrosuberyl-CoA semialdehyde <=> 3-Oxo-5,6-dehydrosuberyl-CoA. Reaction R09820. No gene is listed for this step.
(6) 3-Oxo-5,6-dehydrosuberyl-CoA <=> 5-Carboxy-2-pentenoyl-CoA. 3-Oxo-5,6-dehydrosuberyl-CoA + CoA <=> 5-Carboxy-2-pentenoyl-CoA + Acetyl-CoA (R09839, EC 2.3.1.223). Catalysed by 2-(1,2-epoxy-1,2-dihydrophenyl)acetyl-CoA isomerase: ABZO31_14110, ABZO31_22045.
(7) 5-Carboxy-2-pentenoyl-CoA <=> (3S)-3-Hydroxyadipyl-CoA. 5-Carboxy-2-pentenoyl-CoA + H2O <=> (3S)-3-Hydroxyadipyl-CoA (R06942, EC 4.2.1.17). Catalysed by enoyl-CoA hydratase: ABZO31_23495; 3-hydroxyacyl-CoA dehydrogenase / enoyl-CoA hydratase / 3-hydroxybutyryl-CoA epimerase: ABZO31_27855.
(8) (3S)-3-Hydroxyadipyl-CoA <=> 3-Oxoadipyl-CoA. (3S)-3-Hydroxyadipyl-CoA + NAD+ <=> 3-Oxoadipyl-CoA + NADH + H+ (R06941, EC 1.1.1.157, 1.1.1.35). Catalysed by 3-hydroxybutyryl-CoA dehydrogenase: ABZO31_05465, ABZO31_16945, ABZO31_23110, ABZO31_27325; 3-hydroxyacyl-CoA dehydrogenase / enoyl-CoA hydratase / 3-hydroxybutyryl-CoA epimerase: ABZO31_27855.
(9) 3-Oxoadipyl-CoA <=> Succinyl-CoA. Succinyl-CoA + Acetyl-CoA <=> CoA + 3-Oxoadipyl-CoA (R00829, EC 2.3.1.16). Catalysed by acetyl-CoA acyltransferase: ABZO31_04110, ABZO31_07755, ABZO31_09325, ABZO31_09515, ABZO31_25950.

F420 biosynthesis, archaea (module M00378, partly present)
(1) 5-Amino-6-(1-D-ribitylamino)uracil <=> 5-Amino-5-(4-hydroxybenzyl)-6-(D-ribitylimino)-5,6-dihydrouracil. 5-Amino-6-(1-D-ribitylamino)uracil + L-Tyrosine + S-Adenosyl-L-methionine <=> 5-Amino-5-(4-hydroxybenzyl)-6-(D-ribitylimino)-5,6-dihydrouracil + Iminoglycine + L-Methionine + 5'-Deoxyadenosine (R12161, EC 2.5.1.147). Catalysed by FO synthase: ABZO31_13925.
(2) 5-Amino-5-(4-hydroxybenzyl)-6-(D-ribitylimino)-5,6-dihydrouracil <=> 7,8-Didemethyl-8-hydroxy-5-deazariboflavin. 5-Amino-5-(4-hydroxybenzyl)-6-(D-ribitylimino)-5,6-dihydrouracil + S-Adenosyl-L-methionine <=> 7,8-Didemethyl-8-hydroxy-5-deazariboflavin + Ammonia + L-Methionine + 5'-Deoxyadenosine (R12162, EC 4.3.1.32). Catalysed by FO synthase: ABZO31_13925.
(3) New starting compound: (2S)-2-Phospholactate <=> (2S)-Lactyl-2-diphospho-5'-guanosine. (2S)-2-Phospholactate + GTP <=> (2S)-Lactyl-2-diphospho-5'-guanosine + Diphosphate (R09397, EC 2.7.7.68). Catalysed by 2-phospho-L-lactate/phosphoenolpyruvate guanylyltransferase: cofC (ABZO31_24125).
(4) (2S)-Lactyl-2-diphospho-5'-guanosine + 7,8-Didemethyl-8-hydroxy-5-deazariboflavin <=> Coenzyme F420-0. 7,8-Didemethyl-8-hydroxy-5-deazariboflavin + (2S)-Lactyl-2-diphospho-5'-guanosine <=> Coenzyme F420-0 + GMP (R09398, EC 2.7.8.28). Catalysed by LPPG:FO 2-phospho-L-lactate transferase: cofD (ABZO31_12725).
(5) Coenzyme F420-0 <=> Coenzyme F420-1. Coenzyme F420-0 + GTP + L-Glutamate <=> Coenzyme F420-1 + GDP + Orthophosphate (R09399, EC 6.3.2.31). Catalysed by dehydro coenzyme F420 reductase / coenzyme F420-0:L-glutamate ligase / coenzyme F420-1:gamma-L-glutamate ligase: ABZO31_12730.
(6) Coenzyme F420-1 <=> Coenzyme F420. Coenzyme F420-1 + GTP + L-Glutamate <=> Coenzyme F420 + GDP + Orthophosphate (R09400, EC 6.3.2.34). Catalysed by dehydro coenzyme F420 reductase / coenzyme F420-0:L-glutamate ligase / coenzyme F420-1:gamma-L-glutamate ligase: ABZO31_12730.

Trans-cinnamate degradation, trans-cinnamate => acetyl-CoA (module M00545, partly present)
(1) trans-Cinnamate <=> cis-3-(3-Carboxyethenyl)-3,5-cyclohexadiene-1,2-diol. trans-Cinnamate + Oxygen + NADH + H+ <=> cis-3-(3-Carboxyethenyl)-3,5-cyclohexadiene-1,2-diol + NAD+ (R06783, EC 1.14.12.19). Catalysed by 3-phenylpropionate/trans-cinnamate dioxygenase ferredoxin reductase component: ABZO31_08290, ABZO31_10085, ABZO31_32715; 3-phenylpropionate/trans-cinnamate dioxygenase ferredoxin component: ABZO31_07165, ABZO31_30710.
(2) cis-3-(3-Carboxyethenyl)-3,5-cyclohexadiene-1,2-diol <=> trans-2,3-Dihydroxycinnamate. Reaction R06785. No gene is listed for this step.
(3) From the substrate of step 1: trans-Cinnamate => trans-3-Hydroxycinnamate. Reaction R06781. No gene is listed for this step.
(4) trans-3-Hydroxycinnamate <=> trans-2,3-Dihydroxycinnamate. trans-3-Hydroxycinnamate + Oxygen + NADH + H+ <=> trans-2,3-Dihydroxycinnamate + H2O + NAD+ (R06787, EC 1.14.13.127). Catalysed by 3-(3-hydroxy-phenyl)propionate hydroxylase: ABZO31_25010.
(5) trans-2,3-Dihydroxycinnamate <=> 2-Hydroxy-6-ketononatrienedioate. Reaction R06788. No gene is listed for this step.
(6) 2-Hydroxy-6-ketononatrienedioate <=> 2-Hydroxy-2,4-pentadienoate. Reaction R06789. No gene is listed for this step.
(7) 2-Hydroxy-2,4-pentadienoate <=> 4-Hydroxy-2-oxopentanoate. 2-Hydroxy-2,4-pentadienoate + H2O <=> 4-Hydroxy-2-oxopentanoate (R02601, EC 4.2.1.80). Catalysed by 2-keto-4-pentenoate hydratase: ABZO31_03325.
(8) 4-Hydroxy-2-oxopentanoate <=> Acetaldehyde. Acetaldehyde + Pyruvate <=> 4-Hydroxy-2-oxopentanoate (R00750, EC 4.1.3.39). Catalysed by 4-hydroxy 2-oxovalerate aldolase: dmpG (ABZO31_03335).
(9) Acetaldehyde <=> Acetyl-CoA. Acetaldehyde + CoA + NAD+ <=> Acetyl-CoA + NADH + H+ (R00228, EC 1.2.1.10). Catalysed by acetaldehyde dehydrogenase: ABZO31_03330.

Semi-phosphorylative Entner-Doudoroff pathway, gluconate => glycerate-3P (module M00308, partly present)
(1) D-Gluconic acid <=> 2-Dehydro-3-deoxy-D-gluconate. Reaction R01538. No gene is listed for this step.
(2) 2-Dehydro-3-deoxy-D-gluconate <=> 2-Dehydro-3-deoxy-6-phospho-D-gluconate. ATP + 2-Dehydro-3-deoxy-D-gluconate <=> ADP + 2-Dehydro-3-deoxy-6-phospho-D-gluconate (R01541, EC 2.7.1.45). Catalysed by 2-dehydro-3-deoxygluconokinase: ABZO31_21290.
(3) 2-Dehydro-3-deoxy-6-phospho-D-gluconate <=> D-Glyceraldehyde 3-phosphate + Pyruvate (R05605, EC 4.1.2.14). Catalysed by 2-dehydro-3-deoxyphosphogluconate aldolase / (4S)-4-hydroxy-2-oxoglutarate aldolase: eda (ABZO31_09240).
(4) D-Glyceraldehyde 3-phosphate <=> 3-Phospho-D-glyceroyl phosphate. Reaction R01061 (ABZO31_02655, gap), as in step 3 of module M00165.
(5) 3-Phospho-D-glyceroyl phosphate <=> 3-Phospho-D-glycerate. Reaction R01512 (ABZO31_07275), as in step 2 of module M00165.

Further reactions
* Acetyl-CoA <=> Malonyl-CoA. ATP + Acetyl-CoA + HCO3- <=> ADP + Orthophosphate + Malonyl-CoA (R00742, EC 6.4.1.2). Catalysed by acetyl-CoA/propionyl-CoA/long-chain acyl-CoA carboxylase, biotin carboxylase, biotin carboxyl carrier protein: ABZO31_20855.
* 3-Hydroxypropionyl-CoA <=> Propenoyl-CoA. 3-Hydroxypropionyl-CoA <=> Propenoyl-CoA + H2O (R03045, EC 4.2.1.17). Catalysed by enoyl-CoA hydratase: ABZO31_23495; 3-hydroxyacyl-CoA dehydrogenase / enoyl-CoA hydratase / 3-hydroxybutyryl-CoA epimerase: ABZO31_27855.
* Propanoyl-CoA <=> (S)-Methylmalonyl-CoA. ATP + Propanoyl-CoA + HCO3- <=> ADP + Orthophosphate + (S)-Methylmalonyl-CoA (R01859, EC 6.4.1.3). Catalysed by acetyl-CoA/propionyl-CoA/long-chain acyl-CoA carboxylase, biotin carboxylase, biotin carboxyl carrier protein: ABZO31_20855; propionyl-CoA/long-chain acyl-CoA carboxylase carboxyl transferase subunit: ABZO31_20900; acyl-CoA carboxylase epsilon subunit: ABZO31_11570, ABZO31_20895.
* (S)-Methylmalonyl-CoA <=> (R)-Methylmalonyl-CoA. (R)-Methylmalonyl-CoA <=> (S)-Methylmalonyl-CoA (R02765, EC 5.1.99.1). Catalysed by methylmalonyl-CoA/ethylmalonyl-CoA epimerase: mce (ABZO31_23190).
* (R)-Methylmalonyl-CoA <=> Succinyl-CoA (R00833, EC 5.4.99.2). Catalysed by methylmalonyl-CoA mutase: ABZO31_02315, scpA (ABZO31_02320); methylmalonyl-CoA mutase, N-terminal domain: ABZO31_20595.
* (2S)-Ethylmalonyl-CoA <=> (2R)-Ethylmalonyl-CoA (R09979, EC 5.1.99.1). Catalysed by methylmalonyl-CoA/ethylmalonyl-CoA epimerase: mce.
* (2R)-Ethylmalonyl-CoA <=> (2S)-Methylsuccinyl-CoA (R09292, EC 5.4.99.63). Catalysed by ethylmalonyl-CoA mutase: ABZO31_27310.
* Oxaloacetate + Acetyl-CoA <=> Citrate. Citrate + CoA <=> Acetyl-CoA + H2O + Oxaloacetate (R00351, EC 2.3.3.1). Catalysed by citrate synthase: ABZO31_11410, ABZO31_14445.
* Isocitrate <=> Oxalosuccinate. Isocitrate + NADP+ <=> Oxalosuccinate + NADPH + H+ (R01899, EC 1.1.1.42). Catalysed by isocitrate dehydrogenase: ABZO31_02635.
* Oxalosuccinate <=> 2-Oxoglutarate. Oxalosuccinate <=> 2-Oxoglutarate + CO2 (R00268, EC 1.1.1.42). Catalysed by isocitrate dehydrogenase: ABZO31_02635.
* 2-Oxoglutarate <=> L-Glutamate. L-Glutamate + NADP+ + H2O <=> 2-Oxoglutarate + Ammonia + NADPH + H+ (R00248, EC 1.4.1.13, 1.4.1.3). Catalysed by glutamate dehydrogenase (NAD(P)+): ABZO31_01135, ABZO31_28125; glutamate synthase (NADPH) large chain: gltB (ABZO31_07850); glutamate synthase (NADPH) small chain: ABZO31_07845.
* Glycine <=> L-Serine. 5,10-Methylenetetrahydrofolate + Glycine + H2O <=> Tetrahydrofolate + L-Serine (R00945, EC 2.1.2.1). Catalysed by glycine hydroxymethyltransferase: glyA (ABZO31_20410), glyA (ABZO31_23020), glyA (ABZO31_23615).
* D-Glycerate <=> 2-Phospho-D-glycerate. D-Glycerate + ATP <=> 2-Phospho-D-glycerate + ADP (R08572, EC 2.7.1.165). Catalysed by glycerate 2-kinase: ABZO31_27190.
* 2-Phospho-D-glycerate <=> Phosphoenolpyruvate. 2-Phospho-D-glycerate <=> Phosphoenolpyruvate + H2O (R00658, EC 4.2.1.11). Catalysed by enolase 1/2/3: eno (ABZO31_13090).
* Acetate <=> Acetyl-CoA. ATP + Acetate + CoA <=> AMP + Diphosphate + Acetyl-CoA (R00235, EC 6.2.1.1). Catalysed by acetyl-CoA synthetase: acs (ABZO31_18170), ABZO31_26750.
* 10-Formyltetrahydrofolate <=> 5,10-Methenyltetrahydrofolate. 5,10-Methenyltetrahydrofolate + H2O <=> 10-Formyltetrahydrofolate + H+ (R01655, EC 3.5.4.9). Catalysed by methylenetetrahydrofolate dehydrogenase (NADP+) / methenyltetrahydrofolate cyclohydrolase: ABZO31_20355, ABZO31_32220.
* 5,10-Methenyltetrahydrofolate <=> 5,10-Methylenetetrahydrofolate. 5,10-Methylenetetrahydrofolate + NADP+ <=> 5,10-Methenyltetrahydrofolate + NADPH (R01220, EC 1.5.1.5). Catalysed by methylenetetrahydrofolate dehydrogenase (NADP+) / methenyltetrahydrofolate cyclohydrolase: ABZO31_20355, ABZO31_32220.
* 5,10-Methylenetetrahydrofolate <=> 5-Methyltetrahydrofolate. 5-Methyltetrahydrofolate + NAD+ <=> 5,10-Methylenetetrahydrofolate + NADH + H+ (R07168, EC 1.5.1.54). Catalysed by methylenetetrahydrofolate reductase (NADH): metF (ABZO31_08275), metF (ABZO31_28490).
* (2R)-3-Sulfolactate <=> 3-Sulfopyruvate. (2R)-3-Sulfolactate + NAD+ <=> 3-Sulfopyruvate + NADH + H+ (R07136, EC 1.1.1.37). Catalysed by malate dehydrogenase: ABZO31_20365.
* L-Ribulose 5-phosphate <=> D-Xylulose 5-phosphate (R05850, EC 5.1.3.4). Catalysed by L-ribulose-5-phosphate 4-epimerase: araD (ABZO31_31910).
* 3-Oxopropanoate <=> Acetyl-CoA. 3-Oxopropanoate + CoA + NAD+ <=> Acetyl-CoA + CO2 + NADH + H+ (R00705, EC 1.2.1.18, 1.2.1.27). Catalysed by malonate-semialdehyde dehydrogenase (acetylating) / methylmalonate-semialdehyde dehydrogenase: mmsA (ABZO31_11355).
* 3-Oxopropanoate <=> Acetyl-CoA. 3-Oxopropanoate + CoA + NADP+ <=> Acetyl-CoA + CO2 + NADPH + H+ (R00706, EC 1.2.1.18). Catalysed by malonate-semialdehyde dehydrogenase (acetylating) / methylmalonate-semialdehyde dehydrogenase: mmsA.
* D-Fructose 6-phosphate <=> D-Fructose 1,6-bisphosphate. ATP + D-Fructose 6-phosphate <=> ADP + D-Fructose 1,6-bisphosphate (R00756, EC 2.7.1.11). Catalysed by ATP-dependent phosphofructokinase / diphosphate-dependent phosphofructokinase: ABZO31_03735, ABZO31_08355, ABZO31_23320.
* 2-Oxo-2,3-dihydrofuran-5-acetate <=> 3-Oxoadipate. 2-Oxo-2,3-dihydrofuran-5-acetate + H2O <=> 3-Oxoadipate (R02991, EC 3.1.1.24). Catalysed by 3-oxoadipate enol-lactonase / 4-carboxymuconolactone decarboxylase: ABZO31_27035.
* Thiosulfate <=> Tetrathionate. 2 Thiosulfate + Decylubiquinone <=> Tetrathionate + Decylubiquinol (R07177, EC 1.8.5.2). Catalysed by thiosulfate dehydrogenase (quinone) large subunit: ABZO31_14090, ABZO31_20195.
* (Z)-But-2-ene-1,2,3-tricarboxylate <=> (2S,3R)-3-Hydroxybutane-1,2,3-tricarboxylate. (2S,3R)-3-Hydroxybutane-1,2,3-tricarboxylate <=> (Z)-But-2-ene-1,2,3-tricarboxylate + H2O (R04425, EC 4.2.1.99). Catalysed by aconitate hydratase A / 2-methylisocitrate dehydratase: acnA.
* Acetaldehyde <=> Acetate. Acetaldehyde + NAD+ + H2O <=> Acetate + NADH + H+ (R00710, EC 1.2.1.3). Catalysed by aldehyde dehydrogenase (NAD+): ABZO31_02250, ABZO31_06065, ABZO31_09465, ABZO31_18400, ABZO31_20800.
* Acetate <=> Acetyl-CoA. ATP + Acetate + CoA <=> ADP + Acetyl-CoA + Orthophosphate (R00229, EC 6.2.1.13). Catalysed by acetate---CoA ligase (ADP-forming): ABZO31_14105.
* Acetaldehyde <=> Acetate. Acetaldehyde + NADP+ + H2O <=> Acetate + NADPH + H+ (R00711, EC 1.2.1.5, 1.2.1.-). Catalysed by aldehyde dehydrogenase (NAD(P)+): ABZO31_33660; aldehyde dehydrogenase: ABZO31_32210.
* Glycolate <=> Glyoxylate. Glycolate + Oxygen <=> Glyoxylate + Hydrogen peroxide (R00475, EC 1.1.3.15). Catalysed by glycolate dehydrogenase FAD-linked subunit: ABZO31_12275.
* Glycolate <=> Glyoxylate. Glycolate + Acceptor <=> Glyoxylate + Reduced acceptor (R00476, EC 1.1.99.14). Catalysed by glycolate dehydrogenase FAD-linked subunit: ABZO31_12275.
* Fumarate + Acetoacetate <=> 4-Fumarylacetoacetate. Acetoacetate + Fumarate <=> 4-Fumarylacetoacetate + H2O (R01364, EC 3.7.1.2). Catalysed by fumarylacetoacetase: fahA (ABZO31_19270).
* (S)-Malate <=> Glyoxylate. (S)-Malate + CoA <=> Acetyl-CoA + H2O + Glyoxylate (R00472, EC 2.3.3.9). Catalysed by malate synthase: aceB (ABZO31_26875).
* Pyruvate <=> Phosphoenolpyruvate. ATP + Pyruvate <=> ADP + Phosphoenolpyruvate (R00200, EC 2.7.1.40). Catalysed by pyruvate kinase: pyk (ABZO31_07595), pyk (ABZO31_23305).
* Phosphoenolpyruvate <=> Enolpyruvoyl-2-diphospho-5'-guanosine. Phosphoenolpyruvate + GTP <=> Enolpyruvoyl-2-diphospho-5'-guanosine + Diphosphate (R12646, EC 2.7.7.105). Catalysed by 2-phospho-L-lactate/phosphoenolpyruvate guanylyltransferase: cofC.
* Enolpyruvoyl-2-diphospho-5'-guanosine + 7,8-Didemethyl-8-hydroxy-5-deazariboflavin <=> Dehydro coenzyme F420-0. Enolpyruvoyl-2-diphospho-5'-guanosine + 7,8-Didemethyl-8-hydroxy-5-deazariboflavin <=> GMP + Dehydro coenzyme F420-0 (R12648, EC 2.7.8.28). Catalysed by LPPG:FO 2-phospho-L-lactate transferase: cofD.
* Dehydro coenzyme F420-0 <=> Coenzyme F420-0. Coenzyme F420-0 + FMN <=> Dehydro coenzyme F420-0 + Reduced FMN (R12720, EC 1.3.8.17). Catalysed by dehydro coenzyme F420 reductase / coenzyme F420-0:L-glutamate ligase / coenzyme F420-1:gamma-L-glutamate ligase: ABZO31_12730.
* Pyruvate <=> Acetyl-CoA. Pyruvate + CoA + NAD+ <=> Acetyl-CoA + CO2 + NADH + H+ (R00209, EC 1.2.1.104). Catalysed by pyruvate dehydrogenase E1 component: aceE (ABZO31_08680), aceE (ABZO31_09700); dihydrolipoyl dehydrogenase: lpdA (ABZO31_08665), lpdA (ABZO31_16330); pyruvate dehydrogenase E2 component (dihydrolipoyllysine-residue acetyltransferase): sucB (ABZO31_08670).
* Succinate semialdehyde <=> Succinate. Succinate semialdehyde + NAD+ + H2O <=> Succinate + NADH + H+ (R00713, EC 1.2.1.16). Catalysed by succinate-semialdehyde dehydrogenase / glutarate-semialdehyde dehydrogenase: ABZO31_01785, ABZO31_20160, ABZO31_31280.
* Succinate semialdehyde <=> Succinate. Succinate semialdehyde + NADP+ + H2O <=> Succinate + NADPH + H+ (R00714, EC 1.2.1.16, 1.2.1.79). Catalysed by succinate-semialdehyde dehydrogenase / glutarate-semialdehyde dehydrogenase: ABZO31_01785, ABZO31_20160, ABZO31_31280.
* (S)-3-Hydroxybutanoyl-CoA <=> Acetoacetyl-CoA. (S)-3-Hydroxybutanoyl-CoA + NADP+ <=> Acetoacetyl-CoA + NADPH + H+ (R01976, EC 1.1.1.157). Catalysed by 3-hydroxybutyryl-CoA dehydrogenase: ABZO31_05465, ABZO31_16945, ABZO31_23110, ABZO31_27325.
* Oxaloacetate <=> Phosphoenolpyruvate. GTP + Oxaloacetate <=> GDP + Phosphoenolpyruvate + CO2 (R00431, EC 4.1.1.32). Catalysed by phosphoenolpyruvate carboxykinase (GTP): ABZO31_21235.
* Oxaloacetate <=> Phosphoenolpyruvate. ITP + Oxaloacetate <=> IDP + Phosphoenolpyruvate + CO2 (R00726, EC 4.1.1.32). Catalysed by phosphoenolpyruvate carboxykinase (GTP): ABZO31_21235.
* L-Glutamate <=> L-Glutamine. 2 L-Glutamate + NADP+ <=> L-Glutamine + 2-Oxoglutarate + NADPH + H+ (R00114, EC 1.4.1.13). Catalysed by glutamate synthase (NADPH) large chain: gltB; glutamate synthase (NADPH) small chain: ABZO31_07845.
* L-Glutamate <=> 2-Oxoglutarate. L-Glutamate + NAD+ + H2O <=> 2-Oxoglutarate + Ammonia + NADH + H+ (R00243, EC 1.4.1.2, 1.4.1.3). Catalysed by glutamate dehydrogenase (NAD(P)+): ABZO31_01135, ABZO31_28125; glutamate dehydrogenase: ABZO31_12540.
* 2-Oxoglutarate <=> Succinyl-CoA. 2-Oxoglutarate + CoA + NAD+ <=> Succinyl-CoA + CO2 + NADH + H+ (R08549, EC 1.2.1.105). Catalysed by dihydrolipoyl dehydrogenase: lpdA; multifunctional 2-oxoglutarate metabolism enzyme: ABZO31_22675.
* L-Glutamate <=> 4-Aminobutanoate. L-Glutamate <=> 4-Aminobutanoate + CO2 (R00261, EC 4.1.1.15). Catalysed by glutamate decarboxylase: ABZO31_18425.
* 4-Aminobutanoate <=> Succinate semialdehyde. 4-Aminobutanoate + 2-Oxoglutarate <=> Succinate semialdehyde + L-Glutamate (R01648, EC 2.6.1.19). Catalysed by 4-aminobutyrate aminotransferase: ABZO31_27100; 4-aminobutyrate aminotransferase / (S)-3-amino-2-methylpropionate transaminase / 5-aminovalerate transaminase: gabT.
* L-Glutamate <=> L-Glutamyl-tRNA(Glu). tRNA(Glu) + L-Glutamate + ATP <=> L-Glutamyl-tRNA(Glu) + Diphosphate + AMP (R05578, EC 6.1.1.17). Catalysed by glutamyl-tRNA synthetase: gltX (ABZO31_24060).
* L-Glutamyl-tRNA(Glu) <=> (S)-4-Amino-5-oxopentanoate. L-Glutamyl-tRNA(Glu) + NADPH + H+ <=> (S)-4-Amino-5-oxopentanoate + tRNA(Glu) + NADP+ (R04109, EC 1.2.1.70). Catalysed by glutamyl-tRNA reductase: ABZO31_18855.
* (S)-4-Amino-5-oxopentanoate <=> 5-Aminolevulinate. 5-Aminolevulinate <=> (S)-4-Amino-5-oxopentanoate (R02272, EC 5.4.3.8). Catalysed by glutamate-1-semialdehyde 2,1-aminomutase: hemL (ABZO31_18965).
* 5-Aminolevulinate <=> Porphobilinogen. 2 5-Aminolevulinate <=> Porphobilinogen + 2 H2O (R00036, EC 4.2.1.24). Catalysed by porphobilinogen synthase: hemB (ABZO31_18870).
* Porphobilinogen <=> Hydroxymethylbilane. 4 Porphobilinogen + H2O <=> Hydroxymethylbilane + 4 Ammonia (R00084, EC 2.5.1.61). Catalysed by hydroxymethylbilane synthase: hemC (ABZO31_18860).
* Hydroxymethylbilane <=> Uroporphyrinogen III. Hydroxymethylbilane <=> Uroporphyrinogen III + H2O (R03165, EC 4.2.1.75). Catalysed by uroporphyrinogen-III synthase: ABZO31_12425; uroporphyrinogen III methyltransferase / synthase: ABZO31_18865.
* Uroporphyrinogen III <=> Precorrin 2. 2 S-Adenosyl-L-methionine + Uroporphyrinogen III <=> 2 S-Adenosyl-L-homocysteine + Precorrin 2 (R03194, EC 2.1.1.107). Catalysed by uroporphyrin-III C-methyltransferase / precorrin-2 dehydrogenase / sirohydrochlorin ferrochelatase: cobA (ABZO31_05300); uroporphyrinogen III methyltransferase / synthase: ABZO31_18865.
* Precorrin 2 <=> Sirohydrochlorin. Precorrin 2 + NAD+ <=> Sirohydrochlorin + NADH + H+ (R03947, EC 1.3.1.76). Catalysed by uroporphyrin-III C-methyltransferase / precorrin-2 dehydrogenase / sirohydrochlorin ferrochelatase: cobA.
* 3-Phospho-D-glycerate <=> 3-Phosphonooxypyruvate. 3-Phospho-D-glycerate + NAD+ <=> 3-Phosphonooxypyruvate + NADH + H+ (R01513, EC 1.1.1.95). Catalysed by D-3-phosphoglycerate dehydrogenase / 2-oxoglutarate reductase: serA (ABZO31_23840).
